One subsystem of Path2Models BMID000000142199, a genome-scale metabolic model of Enterococcus faecalis D32: 11 reactions and 14 genes.
The model assigns no subsystems; reactions are grouped by the KEGG pathway of their KEGG reaction, so a group may be only a fragment of its pathway. Arrows are two-way because the pipeline did not curate directions.

- CoA + acetoacetyl-CoA(4-) ⇌ 2 acetyl-CoA(4-) in the intracellular. Acetyl-CoA:acetyl-CoA C-acetyltransferase (EC 2.3.1.16, 2.3.1.9), encoded by EFD32_1176. KEGG R00238.
- H2O + acetyl-CoA(4-) + oxaloacetate ⇌ H(+) + CoA + citrate in the intracellular. acetyl-CoA:oxaloacetate C-acetyltransferase (thioester-hydrolysing) (EC 2.3.3.1, 2.3.3.3, 4.1.3.7), encoded by EFD32_2870 or EFD32_2871 or EFD32_2872. KEGG R00351.
- H(+) + L-glutamine zwitterion + ADP + phosphate ⇌ NH4(+) + ATP + L-glutamate in the intracellular. L-Glutamate:ammonia ligase (ADP-forming) (EC 6.3.1.2), encoded by EFD32_1751. KEGG R00253.
- glycine + (6S)-5,6,7,8-tetrahydrofolate + NAD(+) ⇌ NADH(2-) + CO(2) + NH4(+) + (6R)-5,10-methylenetetrahydrofolate in the intracellular. glycine synthase (EC 1.4.4.2, 1.8.1.4, 2.1.2.10), encoded by EFD32_2107. KEGG R01221.
- formate + NAD(+) ⇌ NADH(2-) + CO(2) in the intracellular. Formate:NAD+ oxidoreductase (EC 1.2.1.2), encoded by EFD32_1203. KEGG R00519.
- (6R)-5,10-methylenetetrahydrofolate + H2O + glycine ⇌ L-serine + (6S)-5,6,7,8-tetrahydrofolate in the intracellular. 5,10-Methylenetetrahydrofolate:glycine hydroxymethyltransferase (EC 2.1.2.1), encoded by EFD32_2120. KEGG R00945.
- L-serine + glyoxylate ⇌ glycine + 3-hydroxypyruvate in the intracellular. L-Serine:glyoxylate aminotransferase (EC 2.6.1.45), encoded by EFD32_2120. KEGG R00588.
- H(+) + 3-phospho-D-glycerate + ADP ⇌ D-glycerate + ATP in the intracellular. ATP:(R)-glycerate 3-phosphotransferase (EC 2.7.1.31), encoded by EFD32_2206. KEGG R01514.
- pyruvate + glyoxylate ⇌ 4-hydroxy-2-oxoglutarate(2-) in the intracellular. 4-hydroxy-2-oxoglutarate glyoxylate-lyase (pyruvate-forming) (EC 4.1.1.3, 4.1.2.14, 4.1.3.16), encoded by EFD32_0355 or EFD32_2709. KEGG R00470.
- H2O + 2-phosphonatoglycolate(3-) ⇌ glycolate + phosphate in the intracellular. 2-Phosphoglycolate phosphohydrolase (EC 3.1.3.18), encoded by EFD32_2098 or EFD32_2519. KEGG R01334.
- 2 H2O + dioxygen ⇌ 2 hydrogen peroxide in the intracellular. hydrogen-peroxide:hydrogen-peroxide oxidoreductase (EC 1.11.1.21, 1.11.1.6), encoded by EFD32_1337. KEGG R00009.

Genes: EFD32_1176, EFD32_1751, EFD32_2206, EFD32_2120, EFD32_0355, EFD32_2709, EFD32_1203, EFD32_2098, EFD32_2519, EFD32_2107, EFD32_1337, EFD32_2870, EFD32_2871, EFD32_2872

Subsystem: Glyoxylate and dicarboxylate metabolism